Path2Models BMID000000141009: Reactions with no subsystem (part 2 of 3)
Organism: Thermovirga lienii (strain ATCC BAA-1197 / DSM 17291 / Cas60314)
441 reactions and 264 genes.

149. MNXR57578_i, EC 4.1.99.19
   2 H(+) + 2-iminoacetate + 5'-deoxyadenosine + L-methionine zwitterion + 4-methylphenol + an oxidized electron acceptor ⇌ S-adenosyl-L-methionine + AH2 + L-tyrosine zwitterion  (intracellular)

150. (R)-2-hydroxy-acid:acceptor 2-oxidoreductase (MNXR56597_i), EC 1.1.99.6
   pyruvate + AH2 ⇌ (R)-lactate + an oxidized electron acceptor  (intracellular)
   Genes: MetaCyc_GH7T_1210_MONOMER or MetaCyc_GH7T_1359_MONOMER
   KEGG R00297

151. NADH:acceptor oxidoreductase (MNXR56309_i), EC 1.6.99.3, 1.6.99.5
   H(+) + NADH(2-) + an oxidized electron acceptor ⇌ AH2 + NAD(+)  (intracellular)
   Genes: MetaCyc_GH7T_1300_MONOMER or MetaCyc_GH7T_1677_MONOMER or MetaCyc_GH7T_1680_MONOMER
   KEGG R00281

152. RXN0-7024
   (-)-ureidoglycolate + NAD(+) ⇌ oxalurate + NADH(2-) + H(+)  (intracellular)

153. MNXR22349_i
   NADH(2-) + H2O ⇌ (6R)-6beta-hydroxy-1,4,5,6-tetrahydronicotinamide adenine dinucleotide  (intracellular)

154. MNXR22348_i
   NADH(2-) + H2O ⇌ (6S)-6beta-hydroxy-1,4,5,6-tetrahydronicotinamide adenine dinucleotide  (intracellular)

155. MNXR23378_i, EC 1.8.1.4
   H(+) + NADH(2-) + a [glycine-cleavage complex H protein] N6-lipoyl-L-lysine ⇌ a [glycine-cleavage complex H protein] N6-dihydrolipoyl-L-lysine + NAD(+)  (intracellular)

156. MNXR20390_i, EC 2.1.2.10
   a [glycine-cleavage complex H protein] N6-aminomethyldihydrolipoyl-L-lysine + (6S)-5,6,7,8-tetrahydrofolate ⇌ a [glycine-cleavage complex H protein] N6-dihydrolipoyl-L-lysine + NH4(+) + (6R)-5,10-methylenetetrahydrofolate  (intracellular)

157. R09093 (MNXR18591_i)
   (6R)-5,10-methylenetetrahydrofolate + H2O ⇌ formaldehyde + (6S)-5,6,7,8-tetrahydrofolate  (intracellular)
   KEGG R09093

158. MNXR62026_i, EC 2.1.2.9
   (6S)-5,6,7,8-tetrahydrofolate + N-formylmethionyl-tRNA(fMet) ⇌ 10-formyltetrahydrofolate(2-) + L-methionyl-tRNA(fMet)  (intracellular)
   Genes: MetaCyc_GH7T_908_MONOMER

159. MNXR3068_i, EC 1.1.1.286, 1.1.1.41
   D-threo-isocitrate(3-) + NAD(+) ⇌ NADH(2-) + CO(2) + 2-oxoglutarate  (intracellular)
   Genes: MetaCyc_GH7T_1737_MONOMER

160. 2-oxoglutarate:oxygen oxidoreductase (decarboxylating, ethylene-forming) (MNXR9562_i), EC 1.13.12.19
   2 H(+) + 2-oxoglutarate + dioxygen ⇌ 3 CO(2) + H2O + ethene  (intracellular)
   KEGG R09784

161. 3-(indol-3-yl)pyruvate:ferredoxin oxidoreductase (decarboxylating,CoA-indole-acetylating) (MNXR8401_i), EC 1.2.7.8
   CO(2) + reduced ferredoxin + indol-3-ylacetyl-CoA(4-) ⇌ CoA + oxidized ferredoxin + 3-(indol-3-yl)pyruvate  (intracellular)
   Genes: MetaCyc_GH7T_535_MONOMER
   KEGG R07161

162. MNXR63219_i
   H(+) + a 2(R)-hydroperoxy fatty acid ⇌ CO(2) + H2O + fatty aldehyde  (intracellular)

163. MNXR9564_i, EC 1.14.11.34
   H(+) + N(omega)-hydroxyarginine + CO(2) + succinate(2-) ⇌ 2-oxoglutarate + dioxygen + L-argininium(1+)  (intracellular)

164. MNXR3069_i, EC 1.1.1.42
   D-threo-isocitrate(3-) + NADP(+) ⇌ CO(2) + 2-oxoglutarate + NADPH  (intracellular)
   Genes: MetaCyc_GH7T_1737_MONOMER

165. MNXR20389_i, EC 1.4.4.2
   glycine + a [glycine-cleavage complex H protein] N6-lipoyl-L-lysine ⇌ a [glycine-cleavage complex H protein] N6-aminomethyldihydrolipoyl-L-lysine + CO(2)  (intracellular)
   Genes: MetaCyc_GH7T_1367_MONOMER

166. MNXR37884_i, EC 2.3.1.41
   CO(2) + a 3-oxo-myristoyl-[acp] + holo-[acyl-carrier protein] ⇌ a dodecanoyl-[acp] + a malonyl-[acp]  (intracellular)

167. MNXR37883_i, EC 2.3.1.41
   CO(2) + a 3-oxo-dodecanoyl-[acp] + holo-[acyl-carrier protein] ⇌ a decanoyl-[acp] + a malonyl-[acp]  (intracellular)

168. MNXR23951_i, EC 1.3.1.9
   H(+) + NADH(2-) + a trans-Δ2-decenoyl-[acp] ⇌ a decanoyl-[acp] + NAD(+)  (intracellular)

169. MNXR5767_i, EC 1.1.1.-, 1.1.1.41
   H(+) + NADH(2-) + oxalatosuccinate(3-) ⇌ D-threo-isocitrate(3-) + NAD(+)  (intracellular)
   Genes: MetaCyc_GH7T_1737_MONOMER

170. MNXR5632_i, EC 1.1.1.-, 1.1.1.42
   H(+) + oxalatosuccinate(3-) + NADPH ⇌ D-threo-isocitrate(3-) + NADP(+)  (intracellular)
   Genes: MetaCyc_GH7T_1737_MONOMER

171. MNXR444_i, EC 4.2.1.3
   H2O + cis-aconitate(3-) ⇌ D-threo-isocitrate(3-)  (intracellular)
   Genes: MetaCyc_GH7T_1736_MONOMER

172. RXN-14047
   citrate ⇌ D-threo-isocitrate(3-)  (intracellular)
   Genes: MetaCyc_GH7T_1736_MONOMER

173. MNXR64085_i, EC 1.1.1.100
   H(+) + a cis,cis-delta11,29-3-oxo-C48:2-[acp] + NADPH ⇌ a cis,cis-delta11,29-3-hydroxy C48:2-[acp] + NADP(+)  (intracellular)
   Genes: MetaCyc_GH7T_1146_MONOMER

174. MNXR64074_i, EC 1.1.1.100
   H(+) + a cis,cis-delta21,39-3-oxo-C58:2-[acp] + NADPH ⇌ a cis,cis-delta21,39-3-hydroxyC58:2-[acp] + NADP(+)  (intracellular)
   Genes: MetaCyc_GH7T_1146_MONOMER

175. MNXR64040_i, EC 1.1.1.100
   H(+) + a cis,cis-delta7,19-3-oxo-C38:2-[acp] + NADPH ⇌ a cis,cis-delta7,19-3-hydroxyC38:2-[acp] + NADP(+)  (intracellular)
   Genes: MetaCyc_GH7T_1146_MONOMER

176. MNXR21510_i, EC 1.1.1.100
   H(+) + a 3-oxo-pimelyl-[acp] methyl ester + NADPH ⇌ a 3R-hydroxypimelyl-[acp] methyl ester + NADP(+)  (intracellular)
   Genes: MetaCyc_GH7T_1146_MONOMER

177. MNXR64091_i, EC 1.1.1.100
   H(+) + a cis,cis-delta19,31-3-oxo-C50:2-[acp] + NADPH ⇌ a cis,cis-delta19,31-3-hydroxyC50:2-[acp] + NADP(+)  (intracellular)
   Genes: MetaCyc_GH7T_1146_MONOMER

178. MNXR24442_i, EC 1.1.1.100
   NADPH + a 3-oxo-behenoyl-[acp] ⇌ NADP(+) + a (R)-3-hydroxybehenoyl-[acp]  (intracellular)
   Genes: MetaCyc_GH7T_1146_MONOMER

179. MNXR24505_i, EC 4.2.1.-
   H2O + a trans-docos-2-enoyl-[acp] ⇌ a (R)-3-hydroxybehenoyl-[acp]  (intracellular)

180. MNXR64024_i, EC 1.1.1.100
   H(+) + a cis,cis-delta5,23-3-oxo-C42:2-[acp] + NADPH ⇌ a cis,cis-delta5,23-3-hydroxyC42:2-[acp] + NADP(+)  (intracellular)
   Genes: MetaCyc_GH7T_1146_MONOMER

181. MNXR64017_i, EC 1.1.1.100
   H(+) + a cis,cis-delta15,33-3-oxo-C52:2-[acp] + NADPH ⇌ a cis,cis-delta15,33-3-hydroxy C52:2-[acp] + NADP(+)  (intracellular)
   Genes: MetaCyc_GH7T_1146_MONOMER

182. MNXR23932_i, EC 1.1.1.100
   H(+) + a 3-oxo-stearoyl-[acp] + NADPH ⇌ a (R)-3-hydroxystearoyl-[acp] + NADP(+)  (intracellular)
   Genes: MetaCyc_GH7T_1146_MONOMER

183. MNXR23933_i, EC 4.2.1.59
   a trans-octadec-2-enoyl-[acp] + H2O ⇌ a (R)-3-hydroxystearoyl-[acp]  (intracellular)

184. MNXR64080_i, EC 1.1.1.100
   H(+) + a cis-delta5-3-oxo-C24:1-[acp] + NADPH ⇌ a cis-delta5-3-hydroxyC24:1-[acp] + NADP(+)  (intracellular)
   Genes: MetaCyc_GH7T_1146_MONOMER

185. MNXR64056_i, EC 1.1.1.100
   H(+) + a cis,cis-delta7,25-3-oxo-C44:2-[acp] + NADPH ⇌ a cis,cis-delta7,25-3-hydroxyC44:2-[acp] + NADP(+)  (intracellular)
   Genes: MetaCyc_GH7T_1146_MONOMER

186. MNXR62742_i, EC 1.1.1.100
   H(+) + NADPH + a 3-oxo-docosapentaenoyl [acp] ⇌ NADP(+) + 3R-hydroxy-docosapentaenoyl [acp]  (intracellular)
   Genes: MetaCyc_GH7T_1146_MONOMER

187. MNXR20969_i, EC 1.1.1.100
   H(+) + a 3-oxo-cis-Δ9-hexadecenoyl-[acp] + NADPH ⇌ a 3R-hydroxy cis Δ9-hexadecenoyl-[acp] + NADP(+)  (intracellular)
   Genes: MetaCyc_GH7T_1146_MONOMER

188. MNXR20970_i, EC 4.2.1.59
   a 3R-hydroxy cis Δ9-hexadecenoyl-[acp] ⇌ a trans-Δ3-cis-Δ9-hexadecenoyl-[acp] + H2O  (intracellular)

189. MNXR20971_i, EC 1.3.1.10
   H(+) + a trans-Δ3-cis-Δ9-hexadecenoyl-[acp] + NADPH ⇌ NADP(+) + a palmitoleoyl-[acp]  (intracellular)

190. MNXR23864_i, EC 1.1.1.100
   H(+) + NADPH + a 3-oxo-hexanoyl-[acp] ⇌ an (R)-3-hydroxyhexanoyl-[acp] + NADP(+)  (intracellular)
   Genes: MetaCyc_GH7T_1146_MONOMER

191. MNXR23865_i, EC 4.2.1.59
   H2O + a trans hex-2-enoyl-[acp] ⇌ an (R)-3-hydroxyhexanoyl-[acp]  (intracellular)

192. MNXR64086_i, EC 1.1.1.100
   H(+) + a cis-delta17-3-oxo-C36:1-[acp] + NADPH ⇌ a cis-delta17-3-hydroxyC36:1-[acp] + NADP(+)  (intracellular)
   Genes: MetaCyc_GH7T_1146_MONOMER

193. MNXR62733_i, EC 1.1.1.100
   H(+) + NADPH + 3-oxo-eicosatrienoyl-CoA ⇌ NADP(+) + 3-hydroxy-eicosatrienoyl-CoA  (intracellular)
   Genes: MetaCyc_GH7T_1146_MONOMER

194. RXN-14050
   1-pyrroline-3-hydroxy-5-carboxylate + NADP(+) + 2 H2O ⇌ NADPH + H(+) + 4-hydroxy-L-glutamate: C5H8NO5  (intracellular)
   Genes: MetaCyc_GH7T_1948_MONOMER

195. MNXR23861_i, EC 1.1.1.100
   H(+) + NADPH + an acetoacetyl-[acp] ⇌ NADP(+) + a (R)-3-hydroxybutanoyl-[acp]  (intracellular)
   Genes: MetaCyc_GH7T_1146_MONOMER

196. MNXR20006_i, EC 4.2.1.59
   H2O + a crotonyl-[acp] ⇌ a (R)-3-hydroxybutanoyl-[acp]  (intracellular)

197. MNXR64075_i, EC 1.1.1.100
   H(+) + a cis,cis-delta11,23-3-oxo-C42:2-[acp] + NADPH ⇌ a cis,cis-delta11,23-3-hydroxyC42:2-[acp] + NADP(+)  (intracellular)
   Genes: MetaCyc_GH7T_1146_MONOMER

198. MNXR23874_i, EC 1.1.1.100
   H(+) + NADPH + a 3-oxo-dodecanoyl-[acp] ⇌ a (R)-3-hydroxydodecanoyl-[acp] + NADP(+)  (intracellular)
   Genes: MetaCyc_GH7T_1146_MONOMER

199. MNXR23875_i, EC 4.2.1.59
   H2O + a trans dodec-2-enoyl-[acp] ⇌ a (R)-3-hydroxydodecanoyl-[acp]  (intracellular)

200. MNXR64058_i, EC 1.1.1.100
   H(+) + a cis,cis-delta5,17-3-oxo-C36:2-[acp] + NADPH ⇌ a cis,cis-delta5,17-3-hydroxyC36:2[acp] + NADP(+)  (intracellular)
   Genes: MetaCyc_GH7T_1146_MONOMER

201. MNXR64025_i, EC 1.1.1.100
   H(+) + a cis,cis-delta17,35-3-oxo-C54:2-[acp] + NADPH ⇌ a cis,cis-delta17,35-3-hydroxyC54:2-[acp] + NADP(+)  (intracellular)
   Genes: MetaCyc_GH7T_1146_MONOMER

202. MNXR23871_i, EC 1.1.1.100
   H(+) + NADPH + a 3-oxo-decanoyl-[acp] ⇌ NADP(+) + an (R)-3-hydroxydecanoyl-[acp]  (intracellular)
   Genes: MetaCyc_GH7T_1146_MONOMER

203. MNXR20342_i, EC 4.2.1.59
   H2O + a trans-Δ2-decenoyl-[acp] ⇌ an (R)-3-hydroxydecanoyl-[acp]  (intracellular)

204. MNXR64037_i, EC 1.1.1.100
   H(+) + a cis,cis-delta9,21-3-oxo-C40:2-[acp] + NADPH ⇌ a cis,cis-delta9,21-3-hydroxyC40:2-[acp] + NADP(+)  (intracellular)
   Genes: MetaCyc_GH7T_1146_MONOMER

205. MNXR23868_i, EC 1.1.1.100
   H(+) + NADPH + a 3-oxo-octanoyl-[acp] ⇌ a (R)-3-hydroxyoctanoyl-[acp] + NADP(+)  (intracellular)
   Genes: MetaCyc_GH7T_1146_MONOMER

206. MNXR20007_i, EC 4.2.1.59
   H2O + a trans oct-2-enoyl-[acp] ⇌ a (R)-3-hydroxyoctanoyl-[acp]  (intracellular)

207. MNXR64011_i, EC 1.1.1.100
   H(+) + a cis,cis-delta13,31-3-oxo-C50:2-[acp] + NADPH ⇌ a cis,cis-delta13,31-3-hydroxy C50:2-[acp] + NADP(+)  (intracellular)
   Genes: MetaCyc_GH7T_1146_MONOMER

208. MNXR23878_i, EC 1.1.1.100
   H(+) + NADPH + a 3-oxo-myristoyl-[acp] ⇌ NADP(+) + an (3R)-3-hydroxymyristoyl-[acp]  (intracellular)
   Genes: MetaCyc_GH7T_1146_MONOMER

209. MNXR38095_i, EC 2.3.1.129
   UDP-N-acetyl-alpha-D-glucosamine(2-) + an (3R)-3-hydroxymyristoyl-[acp] ⇌ UDP-3-O-[(3R)-3-hydroxytetradecanoyl]-N-acetyl-alpha-D-glucosamine + holo-[acyl-carrier protein]  (intracellular)

210. MNXR37889_i, EC 3.1.2.14
   petroselinate + holo-[acyl-carrier protein] ⇌ a petroselinoyl-[acp] + H2O  (intracellular)

211. MNXR38093_i, EC 2.3.1.191
   H(+) + UDP-2,3-bis(3-hydroxytetradecanoyl)-D-glucosamine(2-) + holo-[acyl-carrier protein] ⇌ UDP-3-O-[(3R)-3-hydroxytetradecanoyl]-D-glucosamine(1-) + an (3R)-3-hydroxymyristoyl-[acp]  (intracellular)
   Genes: MetaCyc_GH7T_564_MONOMER

212. MNXR23879_i, EC 4.2.1.59
   H2O + a trans tetradec-2-enoyl-[acp] ⇌ an (3R)-3-hydroxymyristoyl-[acp]  (intracellular)

213. MNXR63417_i, EC 3.1.2.14
   H2O + acyl-[acyl-carrier protein] ⇌ fatty acid anion + holo-[acyl-carrier protein]  (intracellular)
   Genes: MetaCyc_GH7T_1842_MONOMER

214. MNXR36854_i, EC 3.1.2.14
   H2O + an oleoyl-[acp] ⇌ oleate + holo-[acyl-carrier protein]  (intracellular)

215. MNXR37887_i, EC 3.1.2.14
   H2O + a palmitoyl-[acp] ⇌ H(+) + palmitate + holo-[acyl-carrier protein]  (intracellular)

216. MNXR37882_i, EC 2.3.1.41
   CO(2) + a 3-oxo-decanoyl-[acp] + holo-[acyl-carrier protein] ⇌ an octanoyl-[acp] + a malonyl-[acp]  (intracellular)

217. MNXR23950_i, EC 1.3.1.9
   H(+) + NADH(2-) + a trans oct-2-enoyl-[acp] ⇌ an octanoyl-[acp] + NAD(+)  (intracellular)

218. MNXR23954_i, EC 1.3.1.9
   H(+) + NADH(2-) + a trans hexadecenoyl-[acp] ⇌ a palmitoyl-[acp] + NAD(+)  (intracellular)

219. RXN3O-1803
   a palmitoyl-[acp] + a malonyl-[acp] ⇌ a 3-oxo-stearoyl-[acp] + CO(2) + holo-[acyl-carrier protein]  (intracellular)

220. MNXR37881_i, EC 2.3.1.41
   CO(2) + a 3-oxo-octanoyl-[acp] + holo-[acyl-carrier protein] ⇌ a malonyl-[acp] + a hexanoyl-[acp]  (intracellular)

221. MNXR37880_i, EC 2.3.1.41
   CO(2) + a 3-oxo-hexanoyl-[acp] + holo-[acyl-carrier protein] ⇌ a butyryl-[acp] + a malonyl-[acp]  (intracellular)

222. MNXR23948_i, EC 1.3.1.9
   H(+) + NADH(2-) + a crotonyl-[acp] ⇌ a butyryl-[acp] + NAD(+)  (intracellular)

223. MNXR23952_i, EC 1.3.1.9
   H(+) + NADH(2-) + a trans dodec-2-enoyl-[acp] ⇌ a dodecanoyl-[acp] + NAD(+)  (intracellular)

224. MNXR23949_i, EC 1.3.1.9
   H(+) + NADH(2-) + a trans hex-2-enoyl-[acp] ⇌ a hexanoyl-[acp] + NAD(+)  (intracellular)

225. MNXR37315_i, EC 2.3.1.41
   a 3-oxo-cis-Δ7-tetradecenoyl-[acp] + CO(2) + holo-[acyl-carrier protein] ⇌ a cis-Δ5-dodecenoyl-[acp] + a malonyl-[acp]  (intracellular)

226. MNXR24132_i, EC 1.3.1.10
   H(+) + a trans-Δ3-cis-Δ5-dodecenoyl-[acp] + NADPH ⇌ a cis-Δ5-dodecenoyl-[acp] + NADP(+)  (intracellular)

227. MNXR64052_i, EC 1.1.1.100
   H(+) + a cis-delta7-3-oxo-C26:1-[acp] + NADPH ⇌ a cis-delta7-3-hydroxyC26:1-[acp] + NADP(+)  (intracellular)
   Genes: MetaCyc_GH7T_1146_MONOMER

228. MNXR64073_i, EC 1.1.1.100
   H(+) + a cis,cis-delta9,27-3-oxo-C46:2-[acp] + NADPH ⇌ a cis,cis-delta9,27-3-hydroxyC46:2-[acp] + NADP(+)  (intracellular)
   Genes: MetaCyc_GH7T_1146_MONOMER

229. MNXR64065_i, EC 1.1.1.100
   H(+) + a cis,cis-delta15,27-3-oxo-C46:2-[acp] + NADPH ⇌ a cis,cis-delta15,27-3-hydroxyC46:2-[acp] + NADP(+)  (intracellular)
   Genes: MetaCyc_GH7T_1146_MONOMER

230. MNXR64059_i, EC 1.1.1.100
   H(+) + a cis,cis-delta19,37-3-oxo-C56:2-[acp] + NADPH ⇌ a cis,cis-delta19,37-3-hydroxy-C56:2-[acp] + NADP(+)  (intracellular)
   Genes: MetaCyc_GH7T_1146_MONOMER

231. MNXR64051_i, EC 1.1.1.100
   H(+) + a cis-delta15-3-oxo-C34:1-[acp] + NADPH ⇌ a cis-delta15-3-hydroxyC34:1-[acp] + NADP(+)  (intracellular)
   Genes: MetaCyc_GH7T_1146_MONOMER

232. MNXR64039_i, EC 1.1.1.100
   H(+) + a cis-delta13-3-oxo-C32:1-[acp] + NADPH ⇌ a cis-delta13-3-hydroxyC32:1-[acp] + NADP(+)  (intracellular)
   Genes: MetaCyc_GH7T_1146_MONOMER

233. MNXR23888_i, EC 1.1.1.100
   H(+) + a 3-oxo-petroslinoyl-[acp] + NADPH ⇌ a (R)-3-hydroxypetroselinoyl-[acp] + NADP(+)  (intracellular)
   Genes: MetaCyc_GH7T_1146_MONOMER

234. MNXR23889_i, EC 4.2.1.-
   a petrosel-2-enoyl-[acp] + H2O ⇌ a (R)-3-hydroxypetroselinoyl-[acp]  (intracellular)

235. MNXR19616_i, EC 1.1.1.100
   H(+) + NADPH + a 3-oxoacyl-[acp] ⇌ NADP(+) + a (3R)-3-hydroxyacyl-[acyl-carrier protein]  (intracellular)
   Genes: MetaCyc_GH7T_1146_MONOMER

236. MNXR19611_i, EC 4.2.1.59
   H2O + a trans-2-enoyl-[acyl-carrier protein] ⇌ a (3R)-3-hydroxyacyl-[acyl-carrier protein]  (intracellular)
   Genes: MetaCyc_GH7T_566_MONOMER

237. MNXR21506_i, EC 1.1.1.100
   H(+) + a 3-oxo-glutaryl-[acp] methyl ester + NADPH ⇌ a 3R-hydroxyglutaryl-[acp] methyl ester + NADP(+)  (intracellular)

238. reduced-riboflavin:NADP+ oxidoreductase (MNXR2261_i), EC 1.5.1.30, 1.5.1.41
   2 H(+) + riboflavin + NADPH ⇌ H(+) + reduced riboflavin + NADP(+)  (intracellular)
   Genes: MetaCyc_GH7T_276_MONOMER or MetaCyc_GH7T_1364_MONOMER
   KEGG R05707

239. MNXR62989_i, EC 1.1.1.100
   H(+) + NADPH + 3-oxo-docosapentaenoyl-CoA ⇌ NADP(+) + 3-hydroxy-docosapentaenoyl-CoA  (intracellular)
   Genes: MetaCyc_GH7T_1146_MONOMER

240. RXN-14014
   (S)-2,3,4,5-tetrahydrodipicolinate(2-) + NADP(+) + H2O ⇌ (4S)-4-hydroxy-2,3,4,5-tetrahydro-(2S)-dipicolinate + NADPH + H(+)  (intracellular)
   Genes: MetaCyc_GH7T_251_MONOMER

241. MNXR22886_i, EC 4.1.1.72
   H(+) + 3-methyl-2-oxobutanoate ⇌ CO(2) + isobutyraldehyde  (intracellular)

242. MNXR11510_i, EC 6.3.4.6
   2 H(+) + urea-1-carboxylate + ADP + phosphate ⇌ urea + CO(2) + H2O + ATP  (intracellular)
   Genes: MetaCyc_GH7T_279_MONOMER

243. MNXR22554_i, EC 3.5.3.1
   H(+) + urea + L-canaline ⇌ L-canavanine + H2O  (intracellular)
   Genes: MetaCyc_GH7T_369_MONOMER

244. MNXR22261_i, EC 1.4.3.19
   H(+) + 2-iminoacetate + hydrogen peroxide ⇌ glycine + dioxygen  (intracellular)
   Genes: MetaCyc_GH7T_987_MONOMER

245. MNXR22215_i
   2 Fe(2+) + 2 dioxygen ⇌ 2 Fe(3+) + 2 superoxide  (intracellular)

246. MNXR62621_i
   H(+) + Fe(2+) + hydrogen peroxide ⇌ Fe(3+) + H2O + hydroxyl  (intracellular)

247. MNXR62372_i
   H(+) + 8-oxo-dGTP ⇌ dGTP(3-) + hydroxyl  (intracellular)

248. MNXR62371_i
   H(+) + 8-oxo-GTP ⇌ GTP + hydroxyl  (intracellular)

249. MNXR24366_i
   H2O + dGTP(3-) + an oxidized flavodoxin ⇌ a reduced flavodoxin + GTP  (intracellular)

250. MNXR24365_i
   H2O + dATP + an oxidized flavodoxin ⇌ ATP + a reduced flavodoxin  (intracellular)

251. MNXR24363_i
   H2O + dCTP(3-) + an oxidized flavodoxin ⇌ a reduced flavodoxin + CTP(3-)  (intracellular)

252. MNXR24364_i
   H2O + an oxidized flavodoxin + dUTP(3-) ⇌ UTP (3-) + a reduced flavodoxin  (intracellular)

253. MNXR63932_i, EC 2.7.7.41
   H(+) + a 1,2-diacylglycerol-3-phosphate + CTP(3-) ⇌ diphosphate(3-) + a CDP-2,3,4-saturated-diacylglycerol  (intracellular)
   Genes: MetaCyc_GH7T_517_MONOMER or MetaCyc_GH7T_1085_MONOMER

254. MNXR61616_i, EC 2.7.7.61
   2 H(+) + a citrate lyase apo-[acyl-carrier protein] + 2'-(5''-triphosphoribosyl)-3'-dephospho-CoA ⇌ diphosphate(3-) + a citrate lyase holo-[acyl-carrier protein]  (intracellular)

255. MNXR24304_i, EC 2.1.3.-
   diphosphate(3-) + AMP + MONOMER0-4166 + phosphate ⇌ carbamoyl phosphate(2-) + EG10487-MONOMER + ATP  (intracellular)
   Genes: MetaCyc_GH7T_1120_MONOMER

256. MNXR62071_i, EC 2.7.7.19
   ATP + messenger RNA ⇌ diphosphate(3-) + messenger RNA  (intracellular)
   Genes: MetaCyc_GH7T_358_MONOMER or MetaCyc_GH7T_1219_MONOMER

257. MNXR24017_i, EC 2.7.7.73
   diphosphate(3-) + a carboxy-adenylated-[ThiS sulfur-carrier protein] ⇌ a ThiS sulfur-carrier protein + ATP  (intracellular)

258. MNXR24802_i, EC 2.8.1.10
   2-iminoacetate + 1-deoxy-D-xylulose 5-phosphate(2-) + a thiocarboxy-adenylated-[ThiS-Protein] ⇌ a ThiS sulfur-carrier protein + 2 H2O + (R,Z)- 2-(2-carboxy-4-methylthiazol-5(2H)-ylidene)ethyl phosphate  (intracellular)

259. MNXR63945_i, EC 3.1.7.2
   H(+) + diphosphate(3-) + GTP ⇌ H(+) + guanosine 3'-diphosphate 5'-triphosphate + H2O  (intracellular)
   Genes: MetaCyc_GH7T_634_MONOMER

260. GTP:GTP guanylyltransferase (MNXR8828_i), EC 2.7.7.65
   2 diphosphate(3-) + c-di-GMP(2-) ⇌ 2 GTP  (intracellular)
   Genes: MetaCyc_GH7T_357_MONOMER or MetaCyc_GH7T_362_MONOMER or MetaCyc_GH7T_1581_MONOMER or MetaCyc_GH7T_1914_MONOMER
   KEGG R08057

261. MNXR20824_i, EC 3.5.4.n2
   H2O + GTP ⇌ H(+) + diphosphate(3-) + 7,8-dihydro-D-neopterin 2',3'-cyclic phosphate(1-) + formate  (intracellular)
   Genes: MetaCyc_GH7T_1024_MONOMER

262. MNXR37029_i, EC 3.5.1.9
   H2O + N-formylkynurenine ⇌ 3 H(+) + L-kynurenine zwitterion + formate  (intracellular)
   Genes: MetaCyc_GH7T_1226_MONOMER

263. glycinamide ribonucleotide transformylase (MNXR2552_i), EC 2.1.2.-
   H(+) + N(2)-formyl-N(1)-(5-phospho-D-ribosyl)glycinamide(2-) + ADP + phosphate ⇌ ATP + formate + N(1)-(5-phospho-D-ribosyl)glycinamide(1-)  (intracellular)
   Genes: MetaCyc_GH7T_1197_MONOMER
   KEGG R06974

264. MNXR22864_i
   H2O + formyl-isoglutamine ⇌ formate + L-isoglutamine  (intracellular)

265. Formyl-L-methionyl peptide amidohydrolase (MNXR7342_i), EC 3.5.1.88
   H2O + formyl-L-methionyl peptide ⇌ H(+) + formate + methionyl peptide  (intracellular)
   Genes: MetaCyc_GH7T_907_MONOMER
   KEGG R05635

266. GTP 7,8-8,9-dihydrolase (MNXR2834_i), EC 3.5.4.16
   H2O + GTP ⇌ H(+) + formate + 7,8-dihydroneopterin 3'-triphosphate(4-)  (intracellular)
   Genes: MetaCyc_GH7T_1024_MONOMER or MetaCyc_GH7T_1360_MONOMER
   KEGG R00424

267. MNXR22734_i, EC 6.3.4.3
   ADP + an N10-formyl-tetrahydrofolate + phosphate ⇌ a tetrahydrofolate-glutamate + ATP + formate  (intracellular)
   Genes: MetaCyc_GH7T_296_MONOMER

268. MNXR37108_i, EC 6.3.2.17
   a tetrahydrofolate-glutamate + ATP + L-glutamate ⇌ a tetrahydrofolate-glutamate + ADP + phosphate  (intracellular)
   Genes: MetaCyc_GH7T_1098_MONOMER

269. MNXR14612_i, EC 2.7.7.48, 2.7.7.6
   diphosphate(3-) + RNA ⇌ RNA + ribonucleoside triphosphate  (intracellular)
   Genes: MetaCyc_GH7T_656_MONOMER or MetaCyc_GH7T_657_MONOMER or MetaCyc_GH7T_693_MONOMER or MetaCyc_GH7T_1169_MONOMER

270. MNXR17217_i, EC 2.7.7.56, 2.7.7.8
   RNA + ribonucleoside diphosphate ⇌ RNA + phosphate  (intracellular)
   Genes: MetaCyc_GH7T_741_MONOMER or MetaCyc_GH7T_430_MONOMER

271. MNXR36946_i, EC 3.6.1.19
   H2O + ribonucleoside triphosphate ⇌ H(+) + diphosphate(3-) + a nucleoside monophosphate  (intracellular)
   Genes: MetaCyc_GH7T_431_MONOMER

272. MNXR61655_i, EC 3.1.26.4
   H2O + a RNA-DNA hybrid ⇌ DNA + a nucleoside monophosphate  (intracellular)
   Genes: MetaCyc_GH7T_1608_MONOMER

273. MNXR61637_i, EC 3.1.11.6
   H2O + single-stranded DNA ⇌ a single-stranded oligodeoxyribonucleotide + a nucleoside monophosphate  (intracellular)
   Genes: MetaCyc_GH7T_896_MONOMER or MetaCyc_GH7T_1047_MONOMER

274. MNXR36846_i, EC 3.1.11.2
   DNA ⇌ DNA + a nucleoside monophosphate  (intracellular)
   Genes: MetaCyc_GH7T_16_MONOMER

275. MNXR61634_i, EC 3.1.11.1
   H2O + DNA ⇌ DNA + a nucleoside monophosphate  (intracellular)
   Genes: MetaCyc_GH7T_480_MONOMER

276. MNXR38001_i, EC 3.1.13.5
   a tRNA precursor with a 5' extension and a short 3' extension ⇌ a tRNA precursor with a 5' extension + a nucleoside monophosphate  (intracellular)

277. MNXR37999_i, EC 2.7.7.56
   ribonucleoside diphosphate + a tRNA precursor with a 5' extension ⇌ a tRNA precursor with a 5' extension and a short 3' extension + phosphate  (intracellular)
   Genes: MetaCyc_GH7T_430_MONOMER

278. MNXR19665_i, EC 3.1.26.5
   a tRNA precursor with a 5' extension and a short 3' extension ⇌ a single-stranded RNA + a tRNA precursor with a short 3' extension  (intracellular)
   Genes: MetaCyc_GH7T_728_MONOMER

279. MNXR19663_i, EC 3.1.26.3
   RNase III mRNA processing substrate ⇌ RNase III processing product mRNA + 2 a single-stranded RNA  (intracellular)
   Genes: MetaCyc_GH7T_1143_MONOMER

280. MNXR24308_i, EC 3.1.26.5
   a tRNA precursor with a 5' extension ⇌ a single-stranded RNA + an uncharged tRNA  (intracellular)

281. MNXR38000_i, EC 2.7.7.56
   ribonucleoside diphosphate + an uncharged tRNA ⇌ a tRNA precursor with a short 3' extension + phosphate  (intracellular)
   Genes: MetaCyc_GH7T_430_MONOMER

282. MNXR38002_i, EC 3.1.13.5
   a tRNA precursor with a short 3' extension ⇌ an uncharged tRNA + a nucleoside monophosphate  (intracellular)

283. MNXR37944_i, EC 3.1.13.1
   a tRNA precursor with a 5' extension and a long 3' trailer ⇌ a tRNA precursor with a 5' extension + a nucleoside monophosphate  (intracellular)

284. MNXR37998_i, EC 3.1.13.1
   a tRNA precursor with a 5' extension and a long 3' trailer ⇌ a tRNA precursor with a 5' extension and a short 3' extension + a nucleoside monophosphate  (intracellular)
   Genes: MetaCyc_GH7T_741_MONOMER

285. MNXR24313_i, EC 3.1.26.12
   a polycistronic tRNA precursor ⇌ a tRNA precursor with a 5' extension and a short 3' extension + a polycistronic tRNA precursor  (intracellular)

286. MNXR24306_i, EC 3.1.26.12
   a polycistronic tRNA precursor ⇌ a polycistronic tRNA precursor + a tRNA precursor with a 5' extension and a long 3' trailer  (intracellular)

287. Deoxynucleoside triphosphate:DNA deoxynucleotidyltransferase (MNXR59141_i), EC 2.7.7.31, 2.7.7.49, 2.7.7.7
   2'-deoxyribonucleoside triphosphate + DNA ⇌ diphosphate(3-) + DNA  (intracellular)
   Genes: MetaCyc_GH7T_2_MONOMER or MetaCyc_GH7T_721_MONOMER or MetaCyc_GH7T_771_MONOMER or MetaCyc_GH7T_772_MONOMER or MetaCyc_GH7T_1249_MONOMER or MetaCyc_GH7T_1841_MONOMER
   KEGG R00379

288. MNXR61646_i, EC 3.1.21.4, 3.1.21.5
   H2O + DNA ⇌ a double stranded DNA with 5'-terminal phosphate  (intracellular)
   Genes: MetaCyc_GH7T_307_MONOMER or MetaCyc_GH7T_1319_MONOMER

289. MNXR63196_i, EC 6.3.4.19
   2 H(+) + diphosphate(3-) + AMP + a [tRNAIle2]-2-lysidine34 ⇌ a [tRNAIle2]-cytidine34 + ATP + L-lysinium(1+)  (intracellular)
   Genes: MetaCyc_GH7T_972_MONOMER

290. MNXR24218_i, EC 5.4.3.-
   L-lysinium(1+) ⇌ (R)-β-lysine  (intracellular)
   Genes: MetaCyc_GH7T_1448_MONOMER

291. MNXR55232_i
   2-Amino-4-hydroxy-6-hydroxymethyl-7,8-dihydropteridine diphosphate + 4-(β-D-ribofuranosyl)aminobenzene-5'-phosphate ⇌ 2 H(+) + diphosphate(3-) + 7,8-H2pterin-6-yl-methyl-4-(β-D-ribofuranosyl)aminobenzene 5'-phosphate  (intracellular)
   Genes: MetaCyc_GH7T_1409_MONOMER

292. MNXR63935_i, EC 2.5.1.75
   Dimethylallyl diphosphate + polynucleotide ⇌ diphosphate(3-) + a tRNA containing N6-dimethylallyladenosine  (intracellular)
   Genes: MetaCyc_GH7T_904_MONOMER

293. MNXR63860_i, EC 2.7.7.77
   H(+) + MoO2-molybdopterin cofactor + GTP ⇌ diphosphate(3-) + Mo(VI)-molybdopterin guanine dinucleotide  (intracellular)
   Genes: MetaCyc_GH7T_1681_MONOMER

294. MNXR20176_i, EC 6.3.4.15
   a biotinylated [BCCP monomer] + diphosphate(3-) + AMP ⇌ a [biotin-carboxyl-carrier protein monomer] + ATP + biotin  (intracellular)
   Genes: MetaCyc_GH7T_1134_MONOMER

295. rubredoxin:superoxide oxidoreductase (MNXR19249_i), EC 1.15.1.2
   2 H(+) + superoxide + a reduced rubredoxin ⇌ hydrogen peroxide + an oxidized rubredoxin  (intracellular)
   Genes: MetaCyc_GH7T_48_MONOMER
   KEGG R05743

296. MNXR19333_i, EC 1.13.12.16
   nitroethane + dioxygen ⇌ nitrite + acetaldehyde + MNXM9214_i  (intracellular)
   Genes: MetaCyc_GH7T_1470_MONOMER

297. MNXR9226_i, EC 3.7.1.12
   H2O + cobalt-precorrin-5A ⇌ H(+) + cobalt-precorrin-5B + acetaldehyde  (intracellular)

298. MNXR9218_i, EC 2.1.1.195
   2 H(+) + S-adenosyl-L-homocysteine + cobalt-precorrin-6A ⇌ S-adenosyl-L-methionine + cobalt-precorrin-5B  (intracellular)

299. MNXR4115_i, EC 2.1.1.130
   H(+) + precorrin-3A(7-) + S-adenosyl-L-homocysteine ⇌ S-adenosyl-L-methionine + precorrin-2(7-)  (intracellular)

300. MNXR63613_i, EC 4.99.1.3
   4 H(+) + cobalt-precorrin-2 ⇌ precorrin-2(7-) + Co(2+)  (intracellular)

301. MNXR6043_i, EC 2.1.1.107
   S-adenosyl-L-homocysteine + precorrin-2(7-) ⇌ S-adenosyl-L-methionine + precorrin-1(8-)  (intracellular)

302. S-adenosyl-L-methionine:uroporphyrinogen-III C-methyltransferase (MNXR5475_i), EC 2.1.1.107
   H(+) + S-adenosyl-L-homocysteine + precorrin-1(8-) ⇌ S-adenosyl-L-methionine + uroporphyrinogen III(8-)  (intracellular)
   KEGG R07237

303. MNXR37816_i, EC 2.1.1.131
   H(+) + S-adenosyl-L-methionine + cobalt-precorrin-3 ⇌ S-adenosyl-L-homocysteine + cobalt-precorrin-4  (intracellular)
   Genes: MetaCyc_GH7T_650_MONOMER

304. MNXR37817_i, EC 2.1.1.133
   S-adenosyl-L-homocysteine + cobalt-precorrin-5A ⇌ S-adenosyl-L-methionine + cobalt-precorrin-4  (intracellular)

305. MNXR24120_i, EC 2.4.99.17
   2 H(+) + an epoxyqueuosine34 in tRNA + adenine + L-methionine zwitterion ⇌ a 7-aminomethyl-7-deazaguanosine34 in tRNA + S-adenosyl-L-methionine  (intracellular)
   Genes: MetaCyc_GH7T_1063_MONOMER

306. MNXR63854_i, EC 2.4.2.29
   7-ammoniomethyl-7-deazaguanine + a guanine34 in tRNA ⇌ a 7-aminomethyl-7-deazaguanosine34 in tRNA + guanine  (intracellular)
   Genes: MetaCyc_GH7T_653_MONOMER

307. MNXR24172_i, EC 3.2.2.1
   H2O + guanosine ⇌ aldehydo-D-ribose + guanine  (intracellular)

308. MNXR6175_i, EC 3.2.2.3
   H2O + uridine ⇌ uracil + aldehydo-D-ribose  (intracellular)

309. MNXR24255_i
   beta-D-ribose ⇌ aldehydo-D-ribose  (intracellular)